Model Exported from COBRA Toolbox (hongzhonglu/yeast_GEM_multi_omics_analysis): Lysine metabolism
Organism: Saccharomyces cerevisiae S288C
8 reactions and 11 genes.

1. 2-aminoadipate transaminase
   2-oxoadipic acid + L-glutamate <=> 2-oxoglutarate + L-2-aminoadipate  (cytoplasm)
   Genes: YER152C or ARO8 or BNA3

2. L-aminoadipate-semialdehyde dehydrogenase (NADPH)
   ATP + H+ + L-2-aminoadipate + NADPH => AMP + diphosphate + L-allysine + NADP(+)  (cytoplasm)
   Genes: LYS2 and LYS5

3. saccharopine dehydrogenase (NADP, L-glutamate forming)
   H+ + L-allysine + L-glutamate + NADPH => H2O + L-saccharopine + NADP(+)  (cytoplasm)
   Genes: LYS9

4. saccharopine dehydrogenase (NAD, L-lysine forming)
   H2O + L-saccharopine + NAD => 2-oxoglutarate + H+ + L-lysine + NADH  (cytoplasm)
   Genes: LYS1

5. 2-methylcitrate dehydratase
   homocitrate <=> but-1-ene-1,2,4-tricarboxylic acid + H2O  (cytoplasm)
   Genes: LYS4
   Note: MetaNetX ID curated (PR #220)

6. homoacontinate hydratase
   but-1-ene-1,2,4-tricarboxylic acid + H2O <=> homoisocitrate  (cytoplasm)
   Genes: ACO2 or LYS4

7. homoisocitrate dehydrogenase
   homoisocitrate + NAD => 2-oxoadipic acid + CO2 + NADH  (cytoplasm)
   Genes: LYS12
   Note: model.S(606,430) curated (PR #222)

8. Cytochrome c lysine N-methyltransferase 1 (EC 2.1.1.59)
   S-adenosyl-L-methionine + [cytochrome c]-L-lysine <=> H+ + S-adenosyl-L-homocysteine + [cytochrome c]-N6-methyl-L-lysine  (cytoplasm)
   Genes: CTM1
   Note: added after new annotation (PR #142)